1280954.3 (emmamglass/ProbioticsAndWomensHealth): Glycine, serine and threonine metabolism
Organism: Hyphomonas polymorpha PS728
34 reactions and 48 genes.
The model file names no subsystems; reactions are grouped by the subsystem or pathway that their identifiers have in BiGG, VMH, KEGG or MetaCyc, so a group may be only a fragment of its pathway.
Identifiers like arw:MB46_09420 are KEGG genes, often of other species, which seem to stand in for this genome's matching genes.

reaction | equation | compartment | EC | gene rule | PMID
D-Glycerate Dehydrogenase | Glycerate + NADP ⇌ Hydroxypyruvate + NADPH + H+ | cytosol | 1.1.1.79, 1.1.1.81 | arw:MB46_09420 | -
D-Glycerate Dehydrogenase | NAD + Glycerate ⇌ NADH + H+ + Hydroxypyruvate | cytosol | 1.1.1.26, 1.1.1.29, 1.1.1.81 | arw:MB46_09420 or hne:HNE_3433 | -
Aminoacetone:Oxygen Oxidoreductase(Deaminating) | Aminoacetone + H2O + O2 → NH3 + H2O2 + 2-Oxopropanal | cytosol | 1.4.3.21, 1.4.3.4 | anh:A6F65_00047 or ean:Eab7_1342 | -
Aspartate Kinase | ATP + L-Aspartate ⇌ ADP + 4-Phospho-L-aspartate | cytosol | 2.7.2.4 | hne:HNE_1643 or hne:HNE_0618 | -
Aspartate-Semialdehyde Dehydrogenase | 4-Phospho-L-aspartate + NADPH + H+ ⇌ Phosphate + L-Aspartate4-semialdehyde + NADP | cytosol | 1.2.1.11 | cse:Cseg_3902 or kci:CKCE_0405 or hne:HNE_0061 | -
L-2,4-diaminobutyrate:2-oxoglutarate 4-aminotransferase | L-Glutamate + L-Aspartate4-semialdehyde ⇌ 2-Oxoglutarate + L-2,4-Diaminobutyrate | cytosol | 2.6.1.-, 2.6.1.76 | hne:HNE_1640 | -
3Php Transaminase | phosphoserine + 2-Oxoglutarate ⇌ L-Glutamate + 3-Phosphonooxypyruvate | cytosol | 2.6.1.52 | hne:HNE_3128 | -
Phosphoglycerate Dehydrogenase | 3-Phosphoglycerate + NAD ⇌ 3-Phosphonooxypyruvate + NADH + H+ | cytosol | 1.1.1.95 | hne:HNE_3126 or brl:BZG35_13195 | -
rxn07840 | O2 + 2-Oxoglutarate + Ectoine → 5-Hydroxyectoine + CO2 + Succinate | cytosol | 1.14.11.-, 1.14.11.55 | hne:HNE_1642 | -
L-2,4-diaminobutyrate acetyltransferase | L-2,4-Diaminobutyrate + Acetyl-CoA → N-gamma-Acetyldiaminobutyrate + CoA + H+ | cytosol | 2.3.1.178 | hne:HNE_1639 | -
Ectoine hydro-lyase | N-gamma-Acetyldiaminobutyrate ⇌ Ectoine + H2O | cytosol | 4.2.1.108 | hne:HNE_1641 | -
R09800 | Ectoine + H2O ⇌ (2S)-2-acetamido-4-aminobutanoate | cytosol | 3.5.4.44 | boi:BLM15_05205 or bbev:BBEV_1548 or bic:LMTR13_25715 | -
N2-acetyl-L-2,4-diaminobutanoate amidohydrolase | H2O + (2S)-2-acetamido-4-aminobutanoate ⇌ Acetate + L-2,4-Diaminobutyrate | cytosol | 3.5.1.-, 3.5.1.125 | daa:AKL17_0185 | -
Homoserine Dehydrogenase | NAD + L-Homoserine ⇌ NADH + H+ + L-Aspartate4-semialdehyde | cytosol | 1.1.1.3 | hne:HNE_2310 | -
Homoserine Dehydrogenase | NADP + L-Homoserine ⇌ NADPH + H+ + L-Aspartate4-semialdehyde | cytosol | 1.1.1.3 | hne:HNE_2310 | -
ATP:L-homoserine O-phosphotransferase | L-Homoserine + ATP → ADP + H+ + O-Phospho-L-homoserine | cytosol | 2.7.1.39 | hne:HNE_0947 | -
O-Phospho-L-homoserine phospho-lyase (adding water) | O-Phospho-L-homoserine + H2O → Phosphate + L-Threonine | cytosol | 4.2.3.1, 4.2.99.2 | hne:HNE_1045 or cft:CFF04554_1068 | -
L-serine dehydratase | L-Threonine → NH3 + 2-Oxobutyrate | cytosol | 4.3.1.19 | hne:HNE_0171 or hne:HNE_1148 | -
Threonine Aldolase | L-Threonine ⇌ Glycine + Acetaldehyde | cytosol | 4.1.2.5 | hne:HNE_0475 | -
5,10-Methylenetetrahydrofolate:glycine hydroxymethyltransferase | L-Serine + Tetrahydrofolate ⇌ H2O + Glycine + 5-10-Methylenetetrahydrofolate | cytosol | 2.1.2.1 | aji:C0Z10_10315 or rgl:CS053_14505 or hne:HNE_2060 | -
Glycine-Cleavage Complex (Lipoylprotein), Mitochondrial | Glycine + H+ + Lipoylprotein ⇌ CO2 + S-Aminomethyldihydrolipoylprotein | cytosol | 1.4.4.2 | hne:HNE_2721 or hne:HNE_2722 | -
S-Aminomethyldihydrolipoylprotein:(6S)-Tetrahydrofolate Aminomethyltransferase (Ammonia-Forming) | Tetrahydrofolate + S-Aminomethyldihydrolipoylprotein ⇌ 5-10-Methylenetetrahydrofolate + Dihydrolipolprotein + NH3 | cytosol | 2.1.2.10 | dsl:Dacsa_3563 or mmas:MYMAC_006077 or hne:HNE_2719 | -
dihydrolipoylprotein:NAD+ oxidoreductase | NAD + Dihydrolipolprotein ⇌ Lipoylprotein + NADH + H+ | cytosol | 1.8.1.4 | hne:HNE_3262 or hne:HNE_1974 | -
5-aminolevulinate synthase | Glycine + H+ + Succinyl-CoA ⇌ CoA + CO2 + 5-Aminolevulinate | cytosol | 2.3.1.37 | hne:HNE_2062 | -
Rxn0-5234.M.Chlamyexp.L-Allo-Threonine | L-Allothreonine ⇌ Glycine + Acetaldehyde | cytosol | 4.1.2.48, 4.1.2.49, 4.1.2.5 | hne:HNE_0475 | -
L-Amino Acid Oxidase | H2O + O2 + Glycine → NH3 + H2O2 + Glyoxalate | cytosol | 1.4.3.19, 1.4.3.2, 1.4.3.3 | hne:HNE_1940 | -
choline,reduced-ferredoxin:oxygen oxidoreductase | O2 + 2 H+ + Choline + 2 Reducedferredoxin ⇌ 2 H2O + Betaine aldehyde + 2 Oxidizedferredoxin | cytosol | 1.14.15.7 | bbro:BAU06_13985 | -
Betaine-Aldehyde Dehydrogenase | Betaine aldehyde + H2O + NAD ⇌ BET + NADH + 2 H+ | cytosol | 1.2.1.8 | sno:Snov_3030 | -
P-Cumic Alcohol:Nadp+ Oxidoreductase | H2O + NADP + Betaine aldehyde ⇌ NADPH + 2 H+ + BET | cytosol | 1.2.1.8 | sno:Snov_3030 | -
Cystathionine gamma-lyase | Cystathionine + H2O → NH3 + L-Cysteine + 2-Oxobutyrate | cytosol | 4.4.1.1 | hne:HNE_1212 | -
L-O-Phosphoserine phosphohydrolase | H2O + phosphoserine → Phosphate + L-Serine | cytosol | 3.1.3.3 | pmob:HG718_06840 or hne:HNE_0453 | -
L-Serine Ammonia-Lyase | L-Serine → NH3 + Pyruvate | cytosol | 4.2.1.13, 4.3.1.17, 4.3.1.19 | hne:HNE_0171 or hne:HNE_1878 or hne:HNE_1148 | -
Tryptophan Synthase | L-Serine + Indoleglycerol phosphate ⇌ H2O + L-Tryptophan + Glyceraldehyde3-phosphate | cytosol | 4.2.1.20 | hne:HNE_3474 or hne:HNE_3476 | -
Glycerate Kinase | ATP + Glycerate ⇌ ADP + H+ + 3-Phosphoglycerate | cytosol | 2.7.1.31 | hne:HNE_2744 | -